Arginine and proline metabolism in an organism or community that the file does not name
Subsystem of NT5006 (franciscozorrilla/melanie_screen_GEMs), a genome-scale metabolic model of an organism or community that the file does not name. It holds 25 reactions and 19 genes.
The model file names no subsystems; reactions are grouped by the subsystem or pathway that their identifiers have in BiGG, VMH, KEGG or MetaCyc, so a group may be only a fragment of its pathway.

reaction | equation | compartment | EC | gene rule | PMID
Acetylornithine transaminase | N2-Acetyl-L-ornithine + 2-Oxoglutarate ⇌ N-Acetyl-L-glutamate 5-semialdehyde + L-Glutamate | cytosol | 2.6.1.11 | NZ_CP068170_1_404 | -
N-acetyl-g-glutamyl-phosphate reductase | N-Acetyl-L-glutamate 5-semialdehyde + Nicotinamide adenine dinucleotide phosphate + Phosphate ⇌ N-Acetyl-L-glutamyl 5-phosphate + H+ + Nicotinamide adenine dinucleotide phosphate - reduced | cytosol | 1.2.1.38 | NZ_CP068170_1_187 | -
N-acetylornithine deacetylase | N-Acetyl-L-glutamate 5-semialdehyde + H2O → Acetate + L-Glutamate 5-semialdehyde | cytosol | - | - | -
L-glutamate 5-semialdehyde dehydratase (spontaneous) | L-Glutamate 5-semialdehyde → 1-Pyrroline-5-carboxylate + H+ + H2O | cytosol | - | none (spontaneous) | -
Pyrroline-5-carboxylate reductase | 1-Pyrroline-5-carboxylate + 2 H+ + Nicotinamide adenine dinucleotide phosphate - reduced → Nicotinamide adenine dinucleotide phosphate + L-Proline | cytosol | 1.5.1.2 | NZ_CP068170_1_537 | -
Pyrroline-5-carboxylate reductase(nadh) | 1-Pyrroline-5-carboxylate + 2 H+ + Nicotinamide adenine dinucleotide - reduced → Nicotinamide adenine dinucleotide + L-Proline | cytosol | 1.5.99.8 | NZ_CP068170_1_537 | -
N-acetylglutamate synthase | Acetyl-CoA + L-Glutamate → N-Acetyl-L-glutamate + Coenzyme A + H+ | cytosol | 2.3.1.1 | NZ_CP068170_1_188 | -
Acetylglutamate kinase | N-Acetyl-L-glutamate + ATP → N-Acetyl-L-glutamyl 5-phosphate + ADP | cytosol | 2.7.2.8 | NZ_CP068170_1_189 | -
Glutamate 5-kinase | ATP + L-Glutamate → ADP + L-Glutamate 5-phosphate | cytosol | 2.7.2.11 | NZ_CP068170_1_859 | -
Glutamate-5-semialdehyde dehydrogenase | L-Glutamate 5-phosphate + H+ + Nicotinamide adenine dinucleotide phosphate - reduced → L-Glutamate 5-semialdehyde + Nicotinamide adenine dinucleotide phosphate + Phosphate | cytosol | 1.2.1.41 | NZ_CP068170_1_860 | -
Adenosylmethionine decarboxylase | S-Adenosyl-L-methionine + H+ → S-Adenosylmethioninamine + CO2 | cytosol | 4.1.1.50 | NZ_CP068170_1_2530 | -
Spermidine synthase | S-Adenosylmethioninamine + Putrescine → 5-Methylthioadenosine + H+ + Spermidine | cytosol | 2.5.1.16 | NZ_CP068170_1_2528 | -
Methylthioadenosine nucleosidase | 5-Methylthioadenosine + H2O → 5-Methylthio-D-ribose + Adenine | cytosol | 3.2.2.9 | NZ_CP068170_1_1023 | -
5-methylthioribose kinase | 5-Methylthio-D-ribose + ATP → ADP + H+ + 5-Methylthio-5-deoxy-D-ribose 1-phosphate | cytosol | 2.7.1.100 | - | -
5-methylthioribose-1-phosphate isomerase | 5-Methylthio-5-deoxy-D-ribose 1-phosphate ⇌ 5-Methylthio-5-deoxy-D-ribulose 1-phosphate | cytosol | 5.3.1.23 | - | -
5-Methylthio-5-deoxy-D-ribulose 1-phosphate dehydratase | 5-Methylthio-5-deoxy-D-ribulose 1-phosphate → H2O + 2,3-diketo-5-methylthio-1-phosphopentane | cytosol | 4.2.1.109 | - | -
2 3 diketo 5 methylthio 1 phosphopentane degradation reaction | 3 H2O + 2,3-diketo-5-methylthio-1-phosphopentane → Formate + 6 H+ + Phosphate + 2-keto-4-methylthiobutyrate | cytosol | - | - | -
Carbamoyl-phosphate synthase (glutamine-hydrolysing) | 2 ATP + L-Glutamine + H2O + Bicarbonate → 2 ADP + Carbamoyl phosphate + L-Glutamate + 2 H+ + Phosphate | cytosol | 6.3.5.5 | NZ_CP068170_1_228 or NZ_CP068170_1_3183 or NZ_CP068170_1_3185 or (NZ_CP068170_1_3184 and NZ_CP068170_1_3185) | -
Ornithine carbamoyltransferase | Carbamoyl phosphate + Ornithine ⇌ L-Citrulline + H+ + Phosphate | cytosol | 2.1.3.3 | NZ_CP068170_1_170 | -
Argininosuccinate synthase | L-Aspartate + ATP + L-Citrulline → AMP + N(omega)-(L-Arginino)succinate + H+ + Diphosphate | cytosol | 6.3.4.5 | NZ_CP068170_1_183 | -
Argininosuccinate lyase | N(omega)-(L-Arginino)succinate ⇌ L-Arginine + Fumarate | cytosol | 4.3.2.1 | NZ_CP068170_1_182 | -
Arginine decarboxylase | L-Arginine + H+ → Agmatine + CO2 | cytosol | 4.1.1.19 | NZ_CP068170_1_2529 | -
Agmatinase | Agmatine + H2O → Putrescine + Urea | cytosol | 3.5.3.11 | NZ_CP068170_1_2527 | -
Ornithine Decarboxylase | H+ + Ornithine → CO2 + Putrescine | cytosol | 4.1.1.17 | NZ_CP068170_1_2529 | -
Ornithine transaminase | 2-Oxoglutarate + Ornithine → L-Glutamate + L-Glutamate 5-semialdehyde | cytosol | 2.6.1.13 | NZ_CP068170_1_404 | -